One subsystem of Path2Models BMID000000141027, a genome-scale metabolic model of Halalkalicoccus jeotgali (strain DSM 18796 / CECT 7217 / JCM 14584 / KCTC 4019 / B3): 28 reactions and 20 genes.
The model assigns no subsystems; reactions are grouped by the KEGG pathway of their KEGG reaction, so a group may be only a fragment of its pathway. Arrows are two-way because the pipeline did not curate directions.

- H2O + D-glyceraldehyde 3-phosphate + L-tryptophan zwitterion ⇌ L-serine + (1S,2R)-1-C-(indol-3-yl)glycerol 3-phosphate(2-) in the intracellular. L-serine hydro-lyase [adding 1-C-(indol-3-yl)glycerol 3-phosphate; L-tryptophan and glyceraldehyde-3-phosphate-forming] (EC 4.2.1.20), encoded by trpB [HacjB3_00005] or trpB [HacjB3_14300] or trpA [HacjB3_14305].
- indole + D-glyceraldehyde 3-phosphate ⇌ (1S,2R)-1-C-(indol-3-yl)glycerol 3-phosphate(2-) in the intracellular. (1S,2R)-1-C-(indol-3-yl)glycerol 3-phosphate D-glyceraldehyde-3-phosphate-lyase (EC 4.1.2.8, 4.2.1.20), encoded by trpA [HacjB3_14305].
- H(+) + 1-(2-carboxylatophenylamino)-1-deoxy-D-ribulose 5-phosphate(3-) ⇌ CO(2) + H2O + (1S,2R)-1-C-(indol-3-yl)glycerol 3-phosphate(2-) in the intracellular. 1-(2-Carboxyphenylamino)-1-deoxy-D-ribulose-5-phosphate carboxy-lyase(cyclizing) (EC 4.1.1.48), encoded by trpC [HacjB3_14295].
- H(+) + prephenate ⇌ CO(2) + H2O + keto-phenylpyruvate in the intracellular. prephenate hydro-lyase (decarboxylating; phenylpyruvate-forming) (EC 1.3.1.12, 4.2.1.51, 4.2.1.91), encoded by pheA [HacjB3_00145].
- H(+) + L-arogenate(1-) ⇌ CO(2) + H2O + L-phenylalanine in the intracellular. L-arogenate hydro-lyase (decarboxylating; L-phenylalanine-forming) (EC 4.2.1.51, 4.2.1.91), encoded by pheA [HacjB3_00145].
- prephenate + NAD(+) ⇌ NADH(2-) + CO(2) + 3-(4-hydroxyphenyl)pyruvate in the intracellular. Prephenate:NAD+ oxidoreductase(decarboxylating) (EC 1.3.1.12, 1.3.1.43, 1.3.1.52), encoded by HACJB3_RS07755 [HacjB3_08055].
- 2-oxoglutarate + L-tyrosine zwitterion ⇌ 3-(4-hydroxyphenyl)pyruvate + L-glutamate in the intracellular. L-tyrosine:2-oxoglutarate aminotransferase (EC 2.6.1.1, 2.6.1.5, 2.6.1.57, 2.6.1.9), encoded by HACJB3_RS11440 [HacjB3_11810] or HACJB3_RS12035 [HacjB3_12420] or hisC [HacjB3_07430].
- CO(2) + 3-(4-hydroxyphenyl)pyruvate + NADPH ⇌ NADP(+) + prephenate in the intracellular. Prephenate:NADP+ oxidoreductase(decarboxylating) (EC 1.3.1.13, 1.3.1.43), encoded by HACJB3_RS07755 [HacjB3_08055].
- H(+) + NADPH + 3-Dehydroshikimate ⇌ NADP(+) + shikimate in the intracellular. Shikimate:NADP+ 3-oxidoreductase (EC 1.1.1.25, 1.1.1.282), encoded by HACJB3_RS12260 [HacjB3_12670].
- H(+) + 3-phosphoshikimate + ADP ⇌ ATP + shikimate in the intracellular. ATP:shikimate 3-phosphotransferase (EC 2.7.1.71), encoded by HACJB3_RS09090 [HacjB3_09380].
- 3-Dehydroshikimate + pyrroloquinoline quinol(3-) ⇌ pyrroloquinoline quinone + shikimate in the intracellular. Shikimate:pyrroloquinoline-quinone 3-oxidoreductase (EC 1.1.5.8, 1.1.99.25), encoded by HACJB3_RS12260 [HacjB3_12670].
- H(+) + NADH(2-) + 3-Dehydroshikimate ⇌ shikimate + NAD(+) in the intracellular. shikimate:NAD+ 3-oxidoreductase (EC 1.1.1.-, 1.1.1.25, 1.1.1.282), encoded by HACJB3_RS12260 [HacjB3_12670].
- H2O + 2-amino-2,3,7-trideoxy-D-lyxo-hept-6-ulosonate + NAD(+) ⇌ H(+) + NADH(2-) + NH4(+) + (-)-3-dehydroquinate in the intracellular. R08569 (EC 1.4.1.-, 1.4.1.24), encoded by HACJB3_RS13845 [HacjB3_14330].
- H2O + 3-Dehydroshikimate ⇌ (-)-3-dehydroquinate in the intracellular. 3-Dehydroquinate hydro-lyase (EC 4.2.1.10), encoded by HACJB3_RS12760 [HacjB3_13190].
- H2O + NAD(+) + L-phenylalanine ⇌ H(+) + NADH(2-) + NH4(+) + keto-phenylpyruvate in the intracellular. L-phenylalanine:NAD+ oxidoreductase (deaminating) (EC 1.4.1.20, 1.4.1.9), encoded by hisC [HacjB3_07430] or HACJB3_RS11440 [HacjB3_11810] or HACJB3_RS12035 [HacjB3_12420].
- H(+) + anthranilate + H2O + pyruvate ⇌ NH4(+) + chorismate(2-) in the intracellular. chorismate pyruvate-lyase (amino-accepting; anthranilate-forming) (EC 4.1.3.27), encoded by trpG [HacjB3_03845] or trpE [HacjB3_03850].
- chorismate(2-) + phosphate ⇌ 5-O-(1-carboxylatovinyl)-3-phosphonatoshikimate in the intracellular. 5-O-(1-Carboxyvinyl)-3-phosphoshikimate phosphate-lyase (chorismate-forming) (EC 4.2.3.5), encoded by aroC [HacjB3_08095].
- 3-phosphoshikimate + phosphoenolpyruvate ⇌ 5-O-(1-carboxylatovinyl)-3-phosphonatoshikimate + phosphate in the intracellular. Phosphoenolpyruvate:3-phosphoshikimate 5-O-(1-carboxyvinyl)-transferase (EC 2.5.1.19), encoded by aroA [HacjB3_08090].
- H(+) + anthranilate + pyruvate + L-glutamate ⇌ chorismate(2-) + L-glutamine zwitterion in the intracellular. Chorismate pyruvate-lyase (amino-accepting) (EC 4.1.3.27), encoded by trpG [HacjB3_03845] or trpE [HacjB3_03850].
- chorismate(2-) ⇌ prephenate in the intracellular. Chorismate pyruvatemutase (EC 5.4.99.5), encoded by HACJB3_RS09085 [HacjB3_09375].
- H2O + dioxygen + L-phenylalanine ⇌ NH4(+) + keto-phenylpyruvate + hydrogen peroxide in the intracellular. L-Phenylalanine:oxygen oxidoreductase (deaminating) (EC 1.4.3.2), encoded by hisC [HacjB3_07430] or HACJB3_RS11440 [HacjB3_11810] or HACJB3_RS12035 [HacjB3_12420].
- H(+) + H2O + dioxygen + L-tyrosine zwitterion ⇌ H(+) + NH4(+) + 3-(4-hydroxyphenyl)pyruvate + hydrogen peroxide in the intracellular. L-Tyrosine:oxygen oxidoreductase (deaminating) (EC 1.4.3.2), encoded by hisC [HacjB3_07430] or HACJB3_RS11440 [HacjB3_11810] or HACJB3_RS12035 [HacjB3_12420].
- pyruvate + L-tyrosine zwitterion ⇌ 3-(4-hydroxyphenyl)pyruvate + L-alanine zwitterion in the intracellular. L-tyrosine:pyruvate aminotransferase (EC 2.6.1.58), encoded by hisC [HacjB3_07430] or HACJB3_RS11440 [HacjB3_11810] or HACJB3_RS12035 [HacjB3_12420].
- pyruvate + L-phenylalanine ⇌ keto-phenylpyruvate + L-alanine zwitterion in the intracellular. L-phenylalanine:pyruvate aminotransferase (EC 2.6.1.58), encoded by hisC [HacjB3_07430] or HACJB3_RS11440 [HacjB3_11810] or HACJB3_RS12035 [HacjB3_12420].
- 2-oxoglutarate + L-phenylalanine ⇌ keto-phenylpyruvate + L-glutamate in the intracellular. L-Phenylalanine:2-oxoglutarate aminotransferase (EC 2.6.1.1, 2.6.1.24, 2.6.1.42, 2.6.1.5, 2.6.1.57, 2.6.1.58, 2.6.1.60, 2.6.1.7, 2.6.1.9), encoded by hisC [HacjB3_07430] or HACJB3_RS11440 [HacjB3_11810] or HACJB3_RS12035 [HacjB3_12420].
- H2O + L-tryptophan zwitterion ⇌ indole + L-serine in the intracellular. L-serine hydro-lyase (adding indole; L-tryptophan-forming) (EC 4.2.1.122, 4.2.1.20), encoded by trpB [HacjB3_00005] or trpB [HacjB3_14300] or trpA [HacjB3_14305].
- anthranilate + 5-phosphoribosyl diphosphate ⇌ diphosphate(3-) + N-(5-phosphonato-beta-D-ribosyl)anthranilate in the intracellular. N-(5-Phospho-D-ribosyl)anthranilate:pyrophosphate phosphoribosyl-transferase (EC 2.4.2.18), encoded by HACJB3_RS03455 [HacjB3_03600] or trpD [HacjB3_03860].
- N-(5-phosphonato-beta-D-ribosyl)anthranilate ⇌ 1-(2-carboxylatophenylamino)-1-deoxy-D-ribulose 5-phosphate(3-) in the intracellular. N-(5-Phospho-beta-D-ribosyl)anthranilate ketol-isomerase (EC 5.3.1.24), encoded by HACJB3_RS03695 [HacjB3_03855].

Subsystem: Phenylalanine, tyrosine and tryptophan biosynthesis